AGORA2 Enterococcus faecium HF50215: Galactose metabolism
Organism: Enterococcus faecium HF50215
7 reactions and 9 genes.

1. b-galactosidase (LACZ), EC 3.2.1.23
   H2O + Lactose => D-Galactose + D-glucose  (cytosol)
   Genes: SSG_RS08945 or SSG_RS08950
   MetaNetX MNXR93705

2. Galactokinase (GALK), EC 2.7.1.6
   ATP + D-Galactose => ADP + D-galactopyranose 1-phosphate + H+  (cytosol)
   Genes: SSG_RS06155
   MetaNetX MNXR32659

3. Galactose-1-Phosphate Uridylyltransferase (GALT), EC 2.7.7.10, 2.7.7.64
   D-galactopyranose 1-phosphate + H+ + UTP <=> Diphosphate + UDP-D-galactose(2-)  (cytosol)
   Genes: SSG_RS08440
   Rhea 14212; KEGG R00502; MetaNetX MNXR100014

4. UDPglucose 4-Epimerase (UDPG4E), EC 5.1.3.2
   UDPglucose <=> UDP-D-galactose(2-)  (cytosol)
   Genes: SSG_RS08435 or SSG_RS16880
   KEGG R00291; MetaNetX MNXR105057

5. UDPglucose-Hexose-1-Phosphate Uridylyltransferase (UGLT), EC 2.7.7.12
   D-galactopyranose 1-phosphate + UDPglucose <=> D-Glucose 1-phosphate + UDP-D-galactose(2-)  (cytosol)
   KEGG R00955; MetaNetX MNXR105090

6. UTP-Glucose-1-Phosphate Uridylyltransferase (GALU), EC 2.7.7.9
   D-Glucose 1-phosphate + H+ + UTP <=> Diphosphate + UDPglucose  (cytosol)
   Genes: SSG_RS07675 or SSG_RS14380
   MetaNetX MNXR69105

7. Tagatose-bisphosphate aldolase (TGBPA), EC 4.1.2.40
   D-Tagatose 1,6-biphosphate <=> Dihydroxyacetone phosphate + Glyceraldehyde 3-phosphate  (cytosol)
   Genes: SSG_RS07950
   MetaNetX MNXR51075